AGORA2 Streptococcus sobrinus NIDR 6715 7: Phenylalanine metabolism
Organism: Streptococcus sobrinus NIDR 6715 7
10 reactions and 11 genes.

reaction | equation | compartment | EC | gene rule | PMID
3-deoxy-D-arabino-heptulosonate 7-phosphate synthetase | D-Erythrose 4-phosphate + H2O + Phosphoenolpyruvate -> 2-Dehydro-3-deoxy-D-arabino-heptonate 7-phosphate + phosphate | cytosol | 4.1.2.15 | (DLJ51_RS02180 or DLJ51_RS02185) and unknown genes | -
3-dehydroquinate synthase | 2-Dehydro-3-deoxy-D-arabino-heptonate 7-phosphate -> 3-Dehydroquinate + phosphate | cytosol | 4.2.3.4 | DLJ51_RS06115 | -
3-dehydroquinate dehydratase, irreversible | 3-Dehydroquinate -> 3-Dehydroshikimate + H2O | cytosol | 4.2.1.10 | DLJ51_RS06125 | -
shikimate dehydrogenase | 3-Dehydroshikimate + H+ + NADPH <-> NADP+ + Shikimate | cytosol | 1.1.1.25 | DLJ51_RS06120 | -
shikimate kinase | ATP + Shikimate -> ADP + H+ + Shikimate 5-phosphate | cytosol | 2.7.1.71 | DLJ51_RS03835 | -
3-phosphoshikimate 1-carboxyvinyltransferase | Phosphoenolpyruvate + Shikimate 5-phosphate <-> 5-O-(1-Carboxyvinyl)-3-phosphoshikimate + phosphate | cytosol | 2.5.1.19 | DLJ51_RS03830 | -
chorismate synthase | 5-O-(1-Carboxyvinyl)-3-phosphoshikimate -> chorismate + phosphate | cytosol | 4.2.3.5 | DLJ51_RS06110 | -
L-arogenate:2-oxoglutarate aminotransferase | L-Arogenate + Oxaloacetate <-> L-aspartate + Prephenate | cytosol | 2.6.1.57 | DLJ51_RS00215 | -
prephenate dehydratase | H+ + Prephenate -> CO2 + H2O + keto-phenylpyruvate | cytosol | 4.2.1.51 | DLJ51_RS03840 | -
Phenylalanine Transaminase | 2-Oxoglutarate + L-phenylalanine <-> L-glutamate + keto-phenylpyruvate | cytosol | 2.6.1.1, 2.6.1.42, 2.6.1.5, 2.6.1.57, 2.6.1.58, 2.6.1.9 | DLJ51_RS00215 or (DLJ51_RS06200 and unknown gene) | -

Genes: DLJ51_RS06110, DLJ51_RS02180, DLJ51_RS02185, DLJ51_RS06115, DLJ51_RS06125, DLJ51_RS00215, DLJ51_RS06200, DLJ51_RS03840, DLJ51_RS03830, DLJ51_RS06120, DLJ51_RS03835